Exchange and demand reactions in an organism or community that the file does not name
Subsystem of SRR9220395.asm1 (Gibbons-Lab/2021_microbiome_course_data), a genome-scale metabolic model of an organism or community that the file does not name. It holds 266 reactions.

Boundary reactions, cytosol, leaves the system: 2-Octaprenyl-6-hydroxyphenol; Lipoate (protein bound); (2R,4S)-2-methyl-2,3,3,4-tetrahydroxytetrahydrofuran.

Boundary reactions, extracellular space, both ways: (R)-Propane-1,2-diol; (S)-Propane-1,2-diol; 1,4-alpha-D-glucan; 2,5-diketo-D-gluconate; 2-Dehydro-D-gluconate; 2 hydroxy 3 methyl butanoate; 2 hydroxy 3 methyl pentanoate; 2 Hydroxymethyl phenol; N 2 methyl 3 5 dinitrophenyl 4 methyl 3 5 dinitroaniline; 2 methylpropanoic acid; 2-Phosphoglycolate; 3,4-Dihydroxybenzoate; N N bis 3 5 dinitrotolyl amine; 3-Methylbutanoic acid; 3 methylbutanoic acid; 4-Aminobutanoate; 4-Aminobenzoate; 4-aminobenzoyl-glutamate; 4-Amino-5-hydroxymethyl-2-methylpyrimidine; 4-Hydroxy-benzyl alcohol; 4-Hydroxybenzoate; Trans 4 Hydroxy L proline; 4 Oxopentanoate; 5-Aminopentanoate; 5'-deoxyribose; L-alanine-L-glutamate; L-Cysteate; 4-aminobenzoate-glutamate; L Arabinitol; Acetate; Acetoacetate; Acetaldehyde; N-Acetyl-D-glucosamine; N-Acetyl-D-mannosamine; N-Acetylmuramate; N-Acetylneuraminate; R Acetoin; Acetamide; Adenine; Adenosine; Beta-Alanine; Ala L asp L; Ala L glu L; Ala-L-Thr-L; D-Alanine; L-Alanine; Ala-Gln; Ala-His; Ala-Leu; L-alanylglycine; N-Acetyl-D-glucosamine(anhydrous)N-Acetylmuramic acid; L-Arabinose; Arbutin; L-Arginine; L-Ascorbate; L-Asparagine; L-Aspartate; Biotin; Butyrate (n-C4:0); Benzoate; Calcium; Cellulose (n=4 repeating units); Cellobiose; Cys Gly; Choline; Choline sulfate; N,N'-diacetylchitobiose; Citrate; Chloride; Carboxymycobactin T (R=8 carbon, final carbon is carboxyl group); CO2; Co2+; L-Carnitine; Copper; Cu+; L-Cysteine; Cytidine; 2,3-dihydroxybenzoate; Diacetylchitobiose; Deoxyadenosine; Deoxycytidine; Dextrin; Deoxyguanosine; Dihydroxyacetone; Deoxyinosine; Deoxyribose; Deoxyuridine; Enterochelin; Ethanolamine; Fe2+; Iron (Fe3+); Fe(III)dicitrate; Ferrypyoverdine P putida KT2440 specific; Fe-enterobactin; Folate; Formate; D-Fructose; Fumarate; Sn-Glycero-3-phosphocholine; Sn-Glycero-3-phosphoethanolamine; Glycerophosphoglycerol; Sn-Glycero-3-phospho-1-inositol; Glycerophosphoserine; Beta D-Galactose; D-Galactose; D-Galactarate; D-Galactonate; D Galactarate; Galactomannan(n=4 repeat units mannose, alpha-1,4 man); Galactomannan(n=6 repeat units mannose, alpha-1,4 man); Galactitol; D-Galacturonate; D-Glucosamine; D-Glucose; Alpha D-glucose; D Gluconate; D-Glucarate; D-Glucuronate; L-Glutamine; L-Glutamate; Beta-1,3/1,4-glucan (Barley, n=4, Glc beta1->3,4 Glc); Beta-1,3/1,4-glucan (Barley, n=6, Glc beta1->3,4 Glc); Gly asn L; Gly asp L; Gly-Cys; Glycine; Gly-Gln; Gly glu L; Gly-Leu; Gly-Met; Gly-Phe; Gly pro L C7H12N2O3; Gly-Tyr; D-Glyceraldehyde; Glycine betaine; Glycerol 2-phosphate; Glycerol 3-phosphate; (R)-Glycerate; Glycerol; Glycine-glycine-glutamine tripeptide; Oxidized glutathione; Reduced glutathione; Guanine; Hydrogen peroxide; H2O; Hydrogen sulfide; H+; Bicarbonate; Hexanesulfonate; L-Histidine.

Boundary reactions, extracellular space, both ways: Hydroquinone; Hypoxanthine; Isobutanol; Isocitrate; L-Isoleucine; Indole 3 acetate; Myo-Inositol; Inosine; Iron bound extracellular staphyloferrin A; Iron bound extracellular staphyloferrin B; Potassium; L-Lactate; Lactose; L-Leucine; Lipoate; Laminaribiose; L-Lysine; Lysine-glutamine-glycine tripeptide; Alpha Methyl D glucoside; L-Malate; Maltose; Maltoheptaose; Maltohexaose; Maltotriose; Maltotetraose; D-Mannose; Mannobiose (beta-1,4); 2(alpha-D-Mannosyl)-D-glycerate; Mannotriose (beta-1,4); Beta Methylglucoside; Melibiose; Methanol; Met L ala L C8H16N2O3S; D-Methionine; L-Methionine; L methionine R oxide; L Methionine S oxide; L-methionine-R-sulfoxide; L-Methionine Sulfoxide; Magnesium; Manganese; D-Mannitol 1-phosphate; D-Mannitol; Molybdate; Methanesulfonate; Nitrous oxide; Ammonium; Nitrite; Nitrate; Nitric oxide; O2; L Ornithine; Ornithine; Oxalate; Phenylacetaldehyde; Phenylethyl alcohol; Phenethylamine; L-Phenylalanine; Protoheme; Phosphate; (R)-Pantothenate; Propanoyl phosphate; Diphosphate; L-Proline; Proline-histidine-glutamine tripeptide; Putrescine; Pyoverdine P putida specific; Raffinose; D-Ribose; Riboflavin C17H20N4O6; L-Rhamnose; Sulfur; Salicylate; Salmochelin-S4; Salmochelin-S4-Fe-III; Salicin; D-Sorbitol; Selenate; D-Serine; L-Serine; Serine-glutamine-glycine tripeptide; Selenite; Sulfite; Sulfate; Spermidine; Staphyloferrin A; Staphyloferrin B; Succinate; Sucrose; Taurine; Tetrathionate; Tagatose; Thiamin; L-Threonine; Thymidine; 2 4 6 Trinitrotoluene; Trehalose; L-Tryptophan; Thiosulfate; L-Tyrosine; Undecaprenyl diphosphate; Undecaprenyl phosphate; Uracil; Urate; Urea; Uridine; L-Valine; Xanthine; Xylotriose; D-Xylose; Xylan (4 backbone units, 1 glcur side chain); Xylobiose; Zinc.